One subsystem of BR_LR_Cellulose (itsamit/BovineGut), a genome-scale metabolic model of an organism or community that the file does not name: 5 reactions and 3 genes.
The model file names no subsystems; reactions are grouped by the subsystem or pathway that their identifiers have in BiGG, VMH, KEGG or MetaCyc, so a group may be only a fragment of its pathway.

1. 1D myo Inositol 1 phosphate phosphohydrolase, EC 3.1.3.25
   Inositol 1-phosphate + H2O -> L-Inositol + Phosphate  (c0br)
   Genes: fig|6666666.1104739.peg.811

2. myo inositol hexakisphosphate 4 phosphohydrolase, EC 3.1.3.26, 3.1.3.62
   Phytate + H2O <-> Inositol 1,2,3,5,6-pentakisphosphate + Phosphate + H+  (c0br)
   Genes: fig|6666666.1104739.peg.808

3. 1D myo Inositol 4 phosphate phosphohydrolase, EC 3.1.3.25
   Inositol 4-phosphate + H2O -> Phosphate + L-Inositol  (c0br)
   Genes: fig|6666666.1104739.peg.811

4. 1D myo Inositol 1 phosphate phosphohydrolase, EC 3.1.3.25
   Inositol 1-phosphate + H2O -> L-Inositol + Phosphate  (c0lr)
   Genes: fig|6666666.1104740.peg.1827

5. 1D myo Inositol 4 phosphate phosphohydrolase, EC 3.1.3.25
   Inositol 4-phosphate + H2O -> Phosphate + L-Inositol  (c0lr)
   Genes: fig|6666666.1104740.peg.1827

Subsystem: Inositol phosphate metabolism